Carnobacterium_maltaromaticum_A42_bc86_testmultiplegenomes (TheMEMOLab/SalmonMicrobialGenomeAtlas_SMGA): Alanine and aspartate metabolism
Organism: Carnobacterium maltaromaticum
10 reactions and 21 genes.

reaction | equation | compartment | EC | gene rule | PMID
Alanine glyoxylate aminotransferase (irreversible) | L-alanine + glyoxylate → Glycine + Pyruvate | cytosol | 2.6.1.44 | Carnobacterium_maltaromaticum_A42_bc86__testmultiplegenomes.RAST.CDS.2181 | -
Alanine dehydrogenase (EC 1.4.1.1) | L-alanine + Water + Nicotinamide adenine dinucleotide ⇌ proton + Nicotinamide adenine dinucleotide - reduced + Ammonium + Pyruvate | cytosol | - | Carnobacterium_maltaromaticum_A42_bc86__testmultiplegenomes.RAST.CDS.735 or Carnobacterium_maltaromaticum_A42_bc86__testmultiplegenomes.RAST.CDS.1231 or Carnobacterium_maltaromaticum_A42_bc86__testmultiplegenomes.RAST.CDS.1232 | -
Alanine Racemase | L-alanine ⇌ D-alanine | cytosol | 5.1.1.1 | Carnobacterium_maltaromaticum_A42_bc86__testmultiplegenomes.RAST.CDS.806 or Carnobacterium_maltaromaticum_A42_bc86__testmultiplegenomes.RAST.CDS.805 | -
D-alanine--D-alanine ligase (EC 6.3.2.4) | 2 D-alanine + ATP → ADP + D-Alanyl-D-alanine + proton + hydrogenphosphate | cytosol | - | Carnobacterium_maltaromaticum_A42_bc86__testmultiplegenomes.RAST.CDS.798 or Carnobacterium_maltaromaticum_A42_bc86__testmultiplegenomes.RAST.CDS.3504 | -
Argininosuccinate Lyase | N(omega)-(L-Arginino)succinate ⇌ L-arginine + Fumarate | cytosol | 4.3.2.1 | Carnobacterium_maltaromaticum_A42_bc86__testmultiplegenomes.RAST.CDS.2399 or Carnobacterium_maltaromaticum_A42_bc86__testmultiplegenomes.RAST.CDS.2400 | -
Argininosuccinate Synthase | L-aspartate + ATP + L-citrulline → AMP + N(omega)-(L-Arginino)succinate + proton + Diphosphate | cytosol | 6.3.4.5 | Carnobacterium_maltaromaticum_A42_bc86__testmultiplegenomes.RAST.CDS.2401 | -
Asparagine Synthase (Glutamine-Hydrolysing) | L-aspartate + ATP + L-glutamine + Water → AMP + L-asparagine + L-glutamate + proton + Diphosphate | cytosol | 6.3.5.4 | Carnobacterium_maltaromaticum_A42_bc86__testmultiplegenomes.RAST.CDS.2081 or Carnobacterium_maltaromaticum_A42_bc86__testmultiplegenomes.RAST.CDS.2928 | -
L-Asparagine Amidohydrolase / Cyanoamino Acid Metabolism / Nitrogen Metabolism Ec:3.5.1.1 Ec:3.5.1.38 | L-asparagine + Water → L-aspartate + Ammonium | cytosol | - | Carnobacterium_maltaromaticum_A42_bc86__testmultiplegenomes.RAST.CDS.669 | -
asparagine synthetase | L-aspartate + ATP + Ammonium → AMP + L-asparagine + proton + Diphosphate | cytosol | 6.3.1.1, 6.3.5.4 | Carnobacterium_maltaromaticum_A42_bc86__testmultiplegenomes.RAST.CDS.3596 | -
Aspartate Transaminase | 2-Oxoglutarate + L-aspartate ⇌ L-glutamate + Oxaloacetate | cytosol | 2.6.1.1 | Carnobacterium_maltaromaticum_A42_bc86__testmultiplegenomes.RAST.CDS.2511 or Carnobacterium_maltaromaticum_A42_bc86__testmultiplegenomes.RAST.CDS.393 or Carnobacterium_maltaromaticum_A42_bc86__testmultiplegenomes.RAST.CDS.2005 or Carnobacterium_maltaromaticum_A42_bc86__testmultiplegenomes.RAST.CDS.2510 or Carnobacterium_maltaromaticum_A42_bc86__testmultiplegenomes.RAST.CDS.2512 or Carnobacterium_maltaromaticum_A42_bc86__testmultiplegenomes.RAST.CDS.392 | -

Genes: Carnobacterium_maltaromaticum_A42_bc86__testmultiplegenomes.RAST.CDS.2181, Carnobacterium_maltaromaticum_A42_bc86__testmultiplegenomes.RAST.CDS.798, Carnobacterium_maltaromaticum_A42_bc86__testmultiplegenomes.RAST.CDS.3504, Carnobacterium_maltaromaticum_A42_bc86__testmultiplegenomes.RAST.CDS.735, Carnobacterium_maltaromaticum_A42_bc86__testmultiplegenomes.RAST.CDS.1231, Carnobacterium_maltaromaticum_A42_bc86__testmultiplegenomes.RAST.CDS.1232, Carnobacterium_maltaromaticum_A42_bc86__testmultiplegenomes.RAST.CDS.806, Carnobacterium_maltaromaticum_A42_bc86__testmultiplegenomes.RAST.CDS.805, Carnobacterium_maltaromaticum_A42_bc86__testmultiplegenomes.RAST.CDS.2399, Carnobacterium_maltaromaticum_A42_bc86__testmultiplegenomes.RAST.CDS.2400, Carnobacterium_maltaromaticum_A42_bc86__testmultiplegenomes.RAST.CDS.2401, Carnobacterium_maltaromaticum_A42_bc86__testmultiplegenomes.RAST.CDS.2081, Carnobacterium_maltaromaticum_A42_bc86__testmultiplegenomes.RAST.CDS.2928, Carnobacterium_maltaromaticum_A42_bc86__testmultiplegenomes.RAST.CDS.3596, Carnobacterium_maltaromaticum_A42_bc86__testmultiplegenomes.RAST.CDS.2511, Carnobacterium_maltaromaticum_A42_bc86__testmultiplegenomes.RAST.CDS.393, Carnobacterium_maltaromaticum_A42_bc86__testmultiplegenomes.RAST.CDS.2005, Carnobacterium_maltaromaticum_A42_bc86__testmultiplegenomes.RAST.CDS.2510, Carnobacterium_maltaromaticum_A42_bc86__testmultiplegenomes.RAST.CDS.2512, Carnobacterium_maltaromaticum_A42_bc86__testmultiplegenomes.RAST.CDS.392, Carnobacterium_maltaromaticum_A42_bc86__testmultiplegenomes.RAST.CDS.669